Fructose and mannose metabolism in Weissella confusa LBAE C39-2
Subsystem of AGORA 1.03 Weissella confusa LBAE C39-2, a genome-scale metabolic model of Weissella confusa LBAE C39-2. It holds 11 reactions and 13 genes.

1. Fucokinase (FK), EC 2.7.1.52
   ATP + L-fucose -> ADP + L-Fucose 1-phosphate + H+  (cytosol)
   Genes: g.24438.CDS.457

2. Phosphomannomutase (PMANM), EC 5.4.2.8
   D-Mannose 1-phosphate <-> D-Mannose 6-phosphate  (cytosol)
   Genes: g.24438.CDS.1691

3. Mannose-6-Phosphate Isomerase (MAN6PI), EC 5.3.1.8
   D-Mannose 6-phosphate <-> D-Fructose 6-phosphate  (cytosol)
   Genes: g.24438.CDS.274

4. D-Fructose-6-phosphate D-erythrose-4-phosphate-lyase (F6PE4PL)
   D-Fructose 6-phosphate + phosphate -> Acetyl phosphate + D-Erythrose 4-phosphate + H2O  (cytosol)
   Genes: g.24438.CDS.979

5. UTP:D-Fructose-6-Phosphate 1-Phosphotransferase (r0191)
   D-Fructose 6-phosphate + UTP -> D-Fructose 1,6-bisphosphate + H+ + UDP  (cytosol)
   Genes: g.24438.CDS.1495 or g.24438.CDS.989

6. Rhamnulose-1-phosphate aldolase (RMPA), EC 4.1.2.19
   L-Rhamnulose 1-phosphate <-> Dihydroxyacetone phosphate + (S)-lactaldehyde  (cytosol)
   Genes: g.24438.CDS.979

7. D-Fructose 1-Phosphate D-Glyceraldehyde-3-Phosphate-Lyase (FBA2), EC 4.1.2.13
   D-Fructose 1-phosphate <-> Dihydroxyacetone phosphate + D-Glyceraldehyde  (cytosol)
   Genes: g.24438.CDS.1649

8. Triokinase (TRIOK), EC 2.7.1.28
   ATP + D-Glyceraldehyde -> ADP + Glyceraldehyde 3-phosphate + H+  (cytosol)
   Genes: g.24438.CDS.1048

9. xylose isomerase (XYLI2), EC 5.3.1.5
   D-glucose <-> D-Fructose  (cytosol)
   Genes: (g.24438.CDS.932 or g.24438.CDS.1169) or g.24438.CDS.109

10. Hexokinase (D-Fructose:ATP) (HEX7), EC 2.7.1.1, 2.7.1.4
   ATP + D-Fructose -> ADP + D-Fructose 6-phosphate + H+  (cytosol)
   Genes: g.24438.CDS.752

11. Ketohexokinase (KHK), EC 2.7.1.3
   ATP + D-Fructose -> ADP + D-Fructose 1-phosphate + H+  (cytosol)
   Genes: g.24438.CDS.1354